One subsystem of GintestinalisAssemblageBGS_B (maureencarey/paradigm), a genome-scale metabolic model of an organism or community that the file does not name: 71 reactions and 27 genes.
The model file names no subsystems; reactions are grouped by the subsystem or pathway that their identifiers have in BiGG, VMH, KEGG or MetaCyc, so a group may be only a fragment of its pathway.

reaction | equation | compartment | EC | gene rule | PMID
5'-nucleotidase (dTMP) | DTMP + H2O -> Phosphate + Thymidine | cytosol | 3.1.3.35, 3.1.3.5, 3.1.3.89 | GSB_16380-t26_1-p1 | -
5'-nucleotidase (AMP) | AMP + H2O -> Adenosine + Phosphate | cytosol | 3.1.3.5 | GSB_150743-t26_1-p1 or GSB_16380-t26_1-p1 | -
Adenosine kinase | Adenosine + ATP -> ADP + AMP + H+ | cytosol | 2.7.1.20, 2.7.1.74 | GSB_17451-t26_1-p1 or GSB_28234-t26_1-p1 | -
Purine-nucleoside phosphorylase (Adenosine) | Adenosine + Phosphate -> Adenine + Alpha-D-Ribose 1-phosphate | cytosol | 2.4.2.1 | GSB_153472-t26_1-p1 | -
Adenine phosphoribosyltransferase | Adenine + 5-Phospho-alpha-D-ribose 1-diphosphate -> AMP + Diphosphate | cytosol | 2.4.2.8, 2.4.2.7 | GSB_112885-t26_1-p1 | -
Ribonucleoside-diphosphate reductase (ADP) (glutaredoxin) | ADP + Glutaredoxin (reduced) -> DADP + Glutaredoxin (oxidized) + H2O | cytosol | - | GSB_2013-t26_1-p1 | -
Nucleoside-diphosphate kinase (ATP:dADP) | ATP + DADP -> ADP + DATP | cytosol | 2.7.4.6 | GSB_11301-t26_1-p1 or GSB_14135-t26_1-p1 or GSB_28234-t26_1-p1 | -
Ribonucleoside-diphosphate reductase (GDP) (glutaredoxin) | GDP + Glutaredoxin (reduced) -> DGDP + Glutaredoxin (oxidized) + H2O | cytosol | - | GSB_2013-t26_1-p1 | -
Nucleoside-diphosphate kinase (ATP:dGDP) | ATP + DGDP -> ADP + DGTP | cytosol | 2.7.4.6 | GSB_11301-t26_1-p1 or GSB_14135-t26_1-p1 or GSB_28234-t26_1-p1 | -
Nucleoside triphosphate pyrophosphorylase (dgtp) | DGTP + H2O -> DGMP + H+ + Diphosphate | cytosol | 3.6.1.19, 3.6.1.9, 3.6.1.- | GSB_7511-t26_1-p1 | -
5'-nucleotidase (dGMP) | DGMP + H2O -> Deoxyguanosine + Phosphate | cytosol | 3.1.3.5, 3.1.3.89 | GSB_16380-t26_1-p1 | -
Purine-nucleoside phosphorylase (Deoxyguanosine) | Deoxyguanosine + Phosphate -> 2-Deoxy-D-ribose 1-phosphate + Guanine | cytosol | 2.4.2.1, 2.4.2.4 | GSB_153472-t26_1-p1 | -
Deoxyguanylate kinase (dGMP:ATP) | ATP + DGMP -> ADP + DGDP | cytosol | 2.7.4.13, 2.7.4.8, 2.7.4.12 | GSB_150097-t26_1-p1 or GSB_154363-t26_1-p1 or GSB_7203-t26_1-p1 | -
Ribonucleoside-diphosphate reductase (UDP) (glutaredoxin) | Glutaredoxin (reduced) + UDP -> DUDP + Glutaredoxin (oxidized) + H2O | cytosol | - | GSB_2013-t26_1-p1 | -
Nucleoside-diphosphate kinase (ATP:dUDP) | ATP + DUDP -> ADP + DUTP | cytosol | 2.7.4.6 | GSB_11301-t26_1-p1 or GSB_14135-t26_1-p1 or GSB_28234-t26_1-p1 | -
DUTP diphosphatase | DUTP + H2O -> DUMP + H+ + Diphosphate | cytosol | 3.6.1.23, 3.6.1.9, 3.6.1.- | GSB_7511-t26_1-p1 | -
5'-nucleotidase (dUMP) | DUMP + H2O -> Deoxyuridine + Phosphate | cytosol | 3.1.3.5, 3.1.3.89 | GSB_16380-t26_1-p1 | -
Deoxyuridine phosphorylase | Deoxyuridine + Phosphate -> 2-Deoxy-D-ribose 1-phosphate + Uracil | cytosol | 2.4.2.2, 2.4.2.1, 2.4.2.3, 2.4.2.4 | GSB_153472-t26_1-p1 | -
Uracil phosphoribosyltransferase | 5-Phospho-alpha-D-ribose 1-diphosphate + Uracil -> Diphosphate + UMP | cytosol | 2.4.2.9 | GSB_6563-t26_1-p1 | -
5'-nucleotidase (UMP) | H2O + UMP -> Phosphate + Uridine | cytosol | 3.1.3.5 | GSB_16380-t26_1-p1 | -
Uridine kinase  ATPUridine | ATP + Uridine -> ADP + H+ + UMP | cytosol | 2.7.1.213, 2.7.1.48 | GSB_16549-t26_1-p1 or GSB_8217-t26_1-p1 | -
UMP kinase | ATP + UMP -> ADP + UDP | cytosol | 2.7.4.14, 2.7.4.4, 2.7.4.22 | GSB_150097-t26_1-p1 | -
Uridine kinase (GTP:Uridine) | GTP + Uridine -> GDP + H+ + UMP | cytosol | 2.7.1.48 | GSB_16549-t26_1-p1 or GSB_8217-t26_1-p1 | -
Pyrimidine-nucleoside phosphorylase (uracil) | Phosphate + Uridine -> Alpha-D-Ribose 1-phosphate + Uracil | cytosol | 2.4.2.2, 2.4.2.3 | - | -
Pyrimidine oxygenase | H+ + Nicotinamide adenine dinucleotide - reduced + O2 + Uracil -> Nicotinamide adenine dinucleotide + Ureidoacrylate peracid | cytosol | - | - | -
Peroxyureidoacrylate hydrolase | H2O + Ureidoacrylate peracid -> Carbamate + H+ + Peroxyaminoacrylate | cytosol | 3.5.1.110 | - | -
Carbamate deaminase | Carbamate + 2 H+ -> CO2 + Ammonium | cytosol | 4.2.1.104, 3.5.1.110 | - | -
Peroxyaminoacrylate reductase | Nicotinamide adenine dinucleotide - reduced + Peroxyaminoacrylate -> 3-Aminoacrylate + H2O + Nicotinamide adenine dinucleotide | cytosol | - | GSB_480-t26_1-p1 | -
3-aminoacrylate hydrolase | 3-Aminoacrylate + H2O + H+ -> Malonate semialdehyde + Ammonium | cytosol | 3.5.1.- | - | -
Malonic semialdehyde reductase | H+ + Malonate semialdehyde + Nicotinamide adenine dinucleotide phosphate - reduced -> 3-Hydroxypropanoate + Nicotinamide adenine dinucleotide phosphate | cytosol | 1.1.1.298, 1.1.1.- | GSB_152941-t26_1-p1 | -
Uridylate kinase (dUMP) | ATP + DUMP -> ADP + DUDP | cytosol | 2.7.4.9, 2.7.4.13, 2.7.4.4 | GSB_150097-t26_1-p1 or GSB_153149-t26_1-p1 | -
Deoxyadenylate kinase | ATP + DAMP -> ADP + DADP | cytosol | 2.7.4.11, 2.7.4.13, 2.7.4.3 | (GSB_28234-t26_1-p1 and GSB_28234-t26_1-p1) or GSB_151768-t26_1-p1 or GSB_153760-t26_1-p1 or GSB_28234-t26_1-p1 | -
Nucleoside triphosphate pyrophosphorylase (ditp) | DITP(4-) + H2O -> DIMP C10H12N4O7P + H+ + Diphosphate | cytosol | 3.6.1.66, 3.6.1.- | GSB_7511-t26_1-p1 | -
Nucleoside triphosphate pyrophosphorylase (xtp) | H2O + XTP -> H+ + Diphosphate + Xanthosine 5'-phosphate | cytosol | 3.6.1.66, 3.6.1.- | GSB_7511-t26_1-p1 | -
5'-nucleotidase (XMP) | H2O + Xanthosine 5'-phosphate -> Phosphate + Xanthosine | cytosol | 3.1.3.5 | GSB_16380-t26_1-p1 | -
Purine-nucleoside phosphorylase (Xanthosine) | Phosphate + Xanthosine -> Alpha-D-Ribose 1-phosphate + Xanthine | cytosol | 2.4.2.1, 2.4.2.- | GSB_153472-t26_1-p1 | -
Purine-nucleoside phosphorylase (Deoxyinosine) | Deoxyinosine + Phosphate -> 2-Deoxy-D-ribose 1-phosphate + Hypoxanthine | cytosol | 2.4.2.1, 2.4.2.4 | GSB_153472-t26_1-p1 | -
Adentylate kinase (GTP) | AMP + GTP -> ADP + GDP | cytosol | 2.7.4.10, 2.7.4.4 | GSB_28234-t26_1-p1 | -
Ap4A synthetase | 2 ATP + H+ -> P1,P4-Bis(5'-adenosyl) tetraphosphate + Diphosphate | cytosol | 2.7.7 | GSB_16766-t26_1-p1 | -
Ap4A hydrolase | P1,P4-Bis(5'-adenosyl) tetraphosphate + H2O -> 2 ADP + 2 H+ | cytosol | 3.6.1.41 | GSB_4156-t26_1-p1 | -
DTMP kinase | ATP + DTMP -> ADP + DTDP | cytosol | 2.7.4.9, 2.7.4.13, 2.7.4.12 | GSB_153149-t26_1-p1 | -
Nucleoside-diphosphate kinase (ATP:dTDP) | ATP + DTDP -> ADP + DTTP | cytosol | 2.7.4.6 | GSB_11301-t26_1-p1 or GSB_14135-t26_1-p1 or GSB_28234-t26_1-p1 | -
Nucleoside-diphosphate kinase (ATP:GDP) | ATP + GDP -> ADP + GTP | cytosol | 2.7.4.6 | GSB_11301-t26_1-p1 or GSB_14135-t26_1-p1 or GSB_28234-t26_1-p1 | -
Nucleoside-diphosphate kinase (ATP:UDP) | ATP + UDP -> ADP + UTP | cytosol | 2.7.4.6 | GSB_11301-t26_1-p1 or GSB_14135-t26_1-p1 or GSB_28234-t26_1-p1 | -
Nucleoside triphosphate pyrophosphorylase (utp) | H2O + UTP -> H+ + Diphosphate + UMP | cytosol | 3.6.1.8, 3.6.1.9 | GSB_7511-t26_1-p1 | -
5'-nucleotidase (CMP) | CMP + H2O -> Cytidine + Phosphate | cytosol | 3.1.3.5, 3.1.3.91 | GSB_150743-t26_1-p1 or GSB_16380-t26_1-p1 | -
Cytidine deaminase | Cytidine + H2O + H+ -> Ammonium + Uridine | cytosol | 3.5.4.5 | GSB_2101-t26_1-p1 | -
Cytidine kinase (GTP) | Cytidine + GTP -> CMP + GDP + H+ | cytosol | 2.7.1.213, 2.7.1.48 | GSB_16549-t26_1-p1 or GSB_8217-t26_1-p1 | -
5'-nucleotidase (dAMP) | DAMP + H2O -> Deoxyadenosine + Phosphate | cytosol | 3.1.3.5, 3.1.3.89 | GSB_16380-t26_1-p1 | -
Purine-nucleoside phosphorylase (Deoxyadenosine) | Deoxyadenosine + Phosphate -> 2-Deoxy-D-ribose 1-phosphate + Adenine | cytosol | 2.4.2.1 | GSB_153472-t26_1-p1 | -
3',5'-cyclic-nucleotide phosphodiesterase | CAMP + H2O -> AMP + H+ | cytosol | 3.1.4.17, 3.1.4.53 | GSB_153349-t26_1-p1 | -
Purine-nucleoside phosphorylase (Guanosine) | Guanosine + Phosphate -> Guanine + Alpha-D-Ribose 1-phosphate | cytosol | 2.4.2.1, 2.4.2.15 | GSB_153472-t26_1-p1 | -
Adenylate kinase | AMP + ATP -> 2 ADP | cytosol | 2.7.4.3 | GSB_151768-t26_1-p1 or GSB_28234-t26_1-p1 | -
Adentylate kinase (ITP) | AMP + ITP -> ADP + IDP | cytosol | - | GSB_28234-t26_1-p1 | -
ADPribose diphosphatase | ADPribose + H2O -> AMP + 2 H+ + Alpha-D-Ribose 5-phosphate | cytosol | 3.6.1.13 | GSB_4204-t26_1-p1 | -
Cytidylate kinase (CMP) | ATP + CMP -> ADP + CDP | cytosol | 2.7.4.14, 2.7.4.25 | GSB_150097-t26_1-p1 | -
Nucleoside-diphosphate kinase (ATP:CDP) | ATP + CDP -> ADP + CTP | cytosol | 2.7.4.6 | GSB_11301-t26_1-p1 or GSB_14135-t26_1-p1 or GSB_28234-t26_1-p1 | -
Ribonucleoside-diphosphate reductase (CDP) (glutaredoxin) | CDP + Glutaredoxin (reduced) -> DCDP + Glutaredoxin (oxidized) + H2O | cytosol | - | GSB_2013-t26_1-p1 | -
Nucleoside-diphosphate kinase (ATP:dCDP) | ATP + DCDP -> ADP + DCTP | cytosol | 2.7.4.6 | GSB_11301-t26_1-p1 or GSB_14135-t26_1-p1 or GSB_28234-t26_1-p1 | -
Pyruvate kinase(4) | CDP + H+ + Phosphoenolpyruvate -> CTP + Pyruvate | cytosol | 2.7.1.40 | GSB_17143-t26_1-p1 | -
Cytidylate kinase (dCMP) | ATP + DCMP -> ADP + DCDP | cytosol | 2.7.4.13, 2.7.4.25, 2.7.4.14 | GSB_150097-t26_1-p1 | -
5'-nucleotidase (dCMP) | DCMP + H2O -> Deoxycytidine + Phosphate | cytosol | 3.1.3.5, 3.1.3.89 | GSB_16380-t26_1-p1 | -
Deoxycytidine deaminase | Deoxycytidine + H2O + H+ -> Deoxyuridine + Ammonium | cytosol | 3.5.4.5 | GSB_2101-t26_1-p1 | -
Nucleoside triphosphate pyrophosphorylase (gtp) | GTP + H2O -> GMP + H+ + Diphosphate | cytosol | 3.6.1.8, 3.6.1.9, 3.6.1.- | GSB_7511-t26_1-p1 | -
Guanylate kinase (GMP:ATP) | ATP + GMP -> ADP + GDP | cytosol | 2.7.4.8 | GSB_150097-t26_1-p1 or GSB_154363-t26_1-p1 or GSB_7203-t26_1-p1 | -
Nucleoside triphosphate pyrophosphorylase (itp) | H2O + ITP -> H+ + IMP + Diphosphate | cytosol | 3.6.1.8, 3.6.1.9, 3.6.1.- | GSB_7511-t26_1-p1 | -
5'-nucleotidase (IMP) | H2O + IMP -> Inosine + Phosphate | cytosol | 3.1.3.5, 3.1.3.99 | GSB_16380-t26_1-p1 | -
Purine-nucleoside phosphorylase (Inosine) | Inosine + Phosphate -> Hypoxanthine + Alpha-D-Ribose 1-phosphate | cytosol | 2.4.2.1, 2.4.2.15 | GSB_153472-t26_1-p1 | -
Pyruvate kinase(2) | H+ + Phosphoenolpyruvate + UDP -> Pyruvate + UTP | cytosol | 2.7.1.40 | GSB_17143-t26_1-p1 | -
Pyruvate kinase(3) | GDP + H+ + Phosphoenolpyruvate -> GTP + Pyruvate | cytosol | 2.7.1.40 | GSB_17143-t26_1-p1 | -
3',5'-cyclic-nucleotide phosphodiesterase | 3',5'-Cyclic GMP + H2O -> GMP + H+ | cytosol | 3.1.4.17, 3.1.4.35 | - | -

Genes: GSB_17451-t26_1-p1, GSB_28234-t26_1-p1, GSB_7511-t26_1-p1, GSB_11301-t26_1-p1, GSB_14135-t26_1-p1, GSB_16380-t26_1-p1, GSB_150743-t26_1-p1, GSB_480-t26_1-p1, GSB_153472-t26_1-p1, GSB_2013-t26_1-p1, GSB_17143-t26_1-p1, GSB_151768-t26_1-p1, GSB_153760-t26_1-p1, GSB_150097-t26_1-p1, GSB_154363-t26_1-p1, GSB_7203-t26_1-p1, GSB_6563-t26_1-p1, GSB_16549-t26_1-p1, GSB_8217-t26_1-p1, GSB_112885-t26_1-p1, GSB_16766-t26_1-p1, GSB_2101-t26_1-p1, GSB_153149-t26_1-p1, GSB_152941-t26_1-p1, GSB_153349-t26_1-p1, GSB_4204-t26_1-p1, GSB_4156-t26_1-p1

Subsystem: Nucleotide Salvage Pathway